Reactions with no subsystem in Legionella pneumophila subsp. pneumophila str. Philadelphia 1 (part 3 of 3)
Subsystem of Legionella pneumophila subsp. pneumophila str. Philadelphia 1 SEED model (ModelSEED/ProjectNotebooks), a genome-scale metabolic model of Legionella pneumophila subsp. pneumophila str. Philadelphia 1. It holds 555 reactions and 322 genes.

367. CDP-diacylglycerol synthetase (n-C18:1), EC 2.7.7.41
   CTP + 1,2-dioctadec-11-enoyl-sn-glycerol 3-phosphate <=> PPi + CDP-1,2-dioctadec-11-enoylglycerol  (cytosol)
   Genes: peg.2135

368. Phosphatidylserine syntase (n-C18:1), EC 2.7.8.8
   L-Serine + CDP-1,2-dioctadec-11-enoylglycerol => CMP + H+ + phosphatidylserine dioctadec-11-enoyl  (cytosol)
   Genes: peg.2087

369. Phosphatidylserine decarboxylase (n-C18:1), EC 4.1.1.65
   2 H+ + phosphatidylserine dioctadec-11-enoyl <=> CO2 + phosphatidylethanolamine dioctadec-11-enoyl  (cytosol)
   Genes: peg.2911

370. glycerol-3-phosphate acyltransferase (C16:0), EC 2.3.1.15
   Glycerol-3-phosphate + Palmitoyl-ACP => ACP + 1-hexadecanoyl-sn-glycerol 3-phosphate  (cytosol)
   Genes: peg.175 and peg.196

371. Hexadecanoate transport via proton symport
   H+ [extracellular] + Palmitate [extracellular] <=> H+ [cytosol] + Palmitate [cytosol]
   Genes: peg.645

372. Dipeptide transport via ABC system (ala-gly), EC 3.6.3.23, 3.A.1.5.-
   H2O [cytosol] + ATP [cytosol] + L-alanylglycine [extracellular] => ADP [cytosol] + Phosphate [cytosol] + H+ [cytosol] + L-alanylglycine [cytosol]
   Genes: (peg.1862 and peg.1863) or peg.2370

373. Biotin synthase, EC 2.8.1.6
   S-Adenosyl-L-methionine + S + Dethiobiotin => L-Methionine + H+ + BIOT + 5'-Deoxyadenosine  (cytosol)
   Genes: peg.288

374. NCAIR synthetase and NCAIR mutase
   ATP + H2CO3 + AIR => ADP + Phosphate + H+ + 5'-Phosphoribosyl-4-carboxy-5-aminoimidazole  (cytosol)
   Genes: peg.1623 and peg.1624

375. ATP synthase (four protons for one ATP), EC 3.6.3.14
   ADP [cytosol] + Phosphate [cytosol] + 4 H+ [extracellular] <=> H2O [cytosol] + ATP [cytosol] + 3 H+ [cytosol]
   Genes: (peg.1408 and peg.1409 and peg.1410 and peg.1411 and peg.1412) or peg.1415 or (peg.2918 and peg.2919 and peg.2920 and peg.2921 and peg.2922 and peg.2923 and peg.2924 and peg.2925 and peg.2926)

376. ATP:Sedoheptulose 7-phosphate 1-phosphotransferase, EC 2.7.1.11
   ATP + Sedoheptulose7-phosphate <=> ADP + Sedoheptulose 1,7-bisphosphate  (cytosol)
   Genes: peg.742

377. NG,NG-Dimethyl-L-arginine dimethylamidohydrolase, EC 3.5.3.18
   H2O + NG,NG-Dimethyl-L-arginine => Citrulline + (CH3)2NH  (cytosol)
   Genes: peg.481

378. (S)-Hydroxydecanoyl-CoA hydro-lyase, EC 4.2.1.17
   (S)-Hydroxydecanoyl-CoA <=> H2O + (2E)-Decenoyl-CoA  (cytosol)
   Genes: peg.1664 or peg.417

379. acyl-CoA dehydrogenase (decanoyl-CoA), EC 1.3.99.3
   NADH + H+ + (2E)-Decenoyl-CoA => NAD + Decanoyl-CoA  (cytosol)
   Genes: peg.1073 or peg.1663 or peg.1809 or peg.555

380. O-Phospho-4-hydroxy-L-threonine phospho-lyase (adding water), EC 4.2.3.1
   H2O + 4-(Phosphonooxy)-threonine => Phosphate + H+ + 4-Hydroxy-L-threonine  (cytosol)
   Genes: peg.467

381. Imidazole acetaldehyde:NAD+ oxidoreductase, EC 1.2.1.3
   H2O + NAD + Imidazole acetaldehyde <=> NADH + 2 H+ + 4-Imidazoleacetate  (cytosol)
   Genes: peg.1105 or peg.1700 or peg.185

382. SERt2, EC 2.A.42.-.-
   L-Serine [extracellular] + H+ [extracellular] <=> L-Serine [cytosol] + H+ [cytosol]
   Genes: peg.56

383. Guanosine-3',5'-bis(diphosphate) 3'-pyrophosphohydrolase, EC 3.1.7.2
   H2O + Guanosine 3',5'-bis(diphosphate) => PPi + GDP  (cytosol)
   Genes: peg.845

384. cytochrome oxidase bo3 (ubiquinol-8: 2.5 protons)
   0.5 O2 [cytosol] + 2.5 H+ [cytosol] + Ubiquinol-8 [cytosol] => H2O [cytosol] + 2.5 H+ [extracellular] + Ubiquinone-8 [cytosol]
   Genes: peg.2171 or (peg.2276 and peg.2277) or (peg.2654 and peg.2655)

385. cytochrome-c oxidase (H+/e- = 2), EC 1.9.3.1
   0.5 O2 [cytosol] + 6 H+ [cytosol] + 2 Cytochrome c2+ [cytosol] <=> H2O [cytosol] + 4 H+ [extracellular] + 2 Cytochrome c3+ [cytosol]
   Genes: peg.2833 and peg.2835 and peg.2836

386. ZN2t4
   Zn2+ [cytosol] + H+ [extracellular] + K+ [extracellular] <=> Zn2+ [extracellular] + H+ [cytosol] + K+ [cytosol]
   Genes: peg.2687

387. 3-Oxooctodecanoyl-ACP:malonyl-[acyl-carrier-protein] C-acyltransferase (decarboxylating), EC 2.3.1.0
   H+ + hexadecanoyl-acp + Malonyl-acyl-carrierprotein- => CO2 + ACP + 3-Oxooctodecanoyl-ACP  (cytosol)
   Genes: (peg.1075 and peg.1260) or (peg.1075 and peg.1924 and peg.1925) or (peg.1075 and peg.201) or (peg.1260 and peg.197) or (peg.1260 and peg.455) or (peg.1924 and peg.1925 and peg.197) or (peg.1924 and peg.1925 and peg.455) or (peg.197 and peg.201) or (peg.201 and peg.455)

388. 3-Hydroxyoctodecanoyl-ACP:NADP+ oxidoreductase, EC 1.1.1.0
   NADPH + H+ + 3-Oxooctodecanoyl-ACP <=> NADP + 3-Hydroxyoctodecanoyl-ACP  (cytosol)
   Genes: peg.199

389. trans-Octodec-2-enoyl-ACP hydro-lyase, EC 4.2.1.0
   3-Hydroxyoctodecanoyl-ACP <=> H2O + trans-Octodec-2-enoyl-ACP  (cytosol)
   Genes: peg.2141

390. Octodecanoyl-ACP:NADP+ oxidoreductase (A-specific), EC 1.3.1.0
   NADPH + H+ + trans-Octodec-2-enoyl-ACP => NADP + Octodecanoyl-ACP  (cytosol)
   Genes: peg.1921

391. trans-Octodec-2-enoyl-ACP:NAD+ oxidoreductase (A-specific), EC 1.3.1.0
   NADH + H+ + trans-Octodec-2-enoyl-ACP => NAD + Octodecanoyl-ACP  (cytosol)
   Genes: peg.689

392. iron (II) transport via ABC system
   H2O [cytosol] + ATP [cytosol] + Fe2+ [extracellular] => ADP [cytosol] + Phosphate [cytosol] + H+ [cytosol] + Fe2+ [cytosol]
   Genes: peg.2607

393. Fe(II):oxygen oxidoreductase, EC 1.16.3.1
   O2 + 4 H+ + 4 Fe2+ <=> 2 H2O + 4 fe3  (cytosol)
   Genes: peg.2367

394. Proton sodium antiport
   H+ [cytosol] + Na+ [extracellular] <=> H+ [extracellular] + Na+ [cytosol]
   Genes: peg.1546

395. (S)-3-Hydroxytetradecanoyl-CoA hydro-lyase, EC 4.2.1.17
   (S)-3-Hydroxytetradecanoyl-CoA <=> H2O + (2E)-Tetradecenoyl-CoA  (cytosol)
   Genes: peg.1664 or peg.417

396. acyl-CoA dehydrogenase (tetradecanoyl-CoA), EC 1.3.99.3
   NADH + H+ + (2E)-Tetradecenoyl-CoA => NAD + Myristoyl-CoA  (cytosol)
   Genes: peg.1073 or peg.1663 or peg.1809 or peg.555

397. Dipeptide transport via ABC system (gly-met), EC 3.6.3.23, 3.A.1.5.-
   H2O [cytosol] + ATP [cytosol] + Gly-Met [extracellular] => ADP [cytosol] + Phosphate [cytosol] + H+ [cytosol] + Gly-Met [cytosol]
   Genes: (peg.1862 and peg.1863) or peg.2370

398. Gly-Try ABC transporters, EC 3.A.1.5.-
   H2O [cytosol] + ATP [cytosol] + Gly-Tyr [extracellular] => ADP [cytosol] + Phosphate [cytosol] + Gly-Tyr [cytosol]
   Genes: (peg.1862 and peg.1863) or peg.2370

399. mRNA synthesis
   0.7706 ATP + 0.9496 GTP + 0.5853 CTP + 0.6331 UTP <=> 2.9386 PPi + mRNA  (cytosol)
   Genes: peg.180 and peg.1827 and peg.1828 and peg.1917 and peg.193 and peg.1997 and peg.2448 and peg.2690 and peg.2716 and peg.2941 and peg.701

400. Nitrous-oxide:(acceptor) oxidoreductase (NO-forming), EC 1.7.99.7
   H+ + Quinol + 2 NO <=> H2O + Chinone + Nitrous oxide  (cytosol)
   Genes: peg.1083

401. UDP-N-acetyl-D-glucosamine 4-epimerase, EC 5.1.3.7
   UDP-N-acetylglucosamine <=> UDP-N-acetyl-D-galactosamine  (cytosol)
   Genes: peg.1343

402. (S)-Hydroxyhexanoyl-CoA:NAD+ oxidoreductase, EC 1.1.1.35
   NAD + (S)-Hydroxyhexanoyl-CoA <=> NADH + H+ + 3-Oxohexanoyl-CoA  (cytosol)
   Genes: peg.417

403. NADH dehydrogenase (ubiquinone-8 & 3.5 protons), EC 1.6.5.3
   NADH [cytosol] + 4.5 H+ [cytosol] + Ubiquinone-8 [cytosol] <=> NAD [cytosol] + 3.5 H+ [extracellular] + Ubiquinol-8 [cytosol]
   Genes: peg.2718 and peg.2719 and peg.2720 and peg.2721 and peg.2722 and peg.2723 and peg.2724 and peg.2725 and peg.2726 and peg.2727 and peg.2728 and peg.2729 and peg.2730 and peg.2731

404. fatty-acid--CoA ligase (octadecenoate), EC 6.2.1.3
   ATP + CoA + H+ + octadecenoate => PPi + AMP + Octadecenoyl-CoA  (cytosol)
   Genes: (peg.1076 and peg.1077) or peg.2211 or peg.375

405. LYSt3r
   L-Lysine [cytosol] + H+ [extracellular] <=> L-Lysine [extracellular] + H+ [cytosol]
   Genes: peg.2839

406. 4-aminobutanal:NAD+ 1-oxidoreductase, EC 1.2.1.3
   H2O + NAD + 4-Aminobutanal <=> NADH + 2 H+ + GABA  (cytosol)
   Genes: peg.1105 or peg.1700 or peg.185

407. 4-Aminobutyraldehyde:NAD+ oxidoreductase, EC 1.2.1.3
   H2O + NADP + 4-Aminobutanal <=> NADPH + 2 H+ + GABA  (cytosol)
   Genes: peg.1105 or peg.1700 or peg.185

408. FACOAL140(ISO), EC 6.2.1.3
   ATP + CoA + H+ + fa1 => PPi + AMP + fa1coa  (cytosol)
   Genes: (peg.1076 and peg.1077) or peg.2211 or peg.375

409. Dipeptide transport via ABC system (ala-his), EC 3.6.3.23, 3.A.1.5.-
   H2O [cytosol] + ATP [cytosol] + Ala-His [extracellular] => ADP [cytosol] + Phosphate [cytosol] + H+ [cytosol] + Ala-His [cytosol]
   Genes: (peg.1862 and peg.1863) or peg.2370

410. chlorideion transport out via diffusion
   Cl- [extracellular] <=> Cl- [cytosol]
   Genes: peg.723

411. 3-Phospho-D-glyceroyl phosphate phosphohydrolase, EC 3.6.1.7
   H2O + 1,3-Bisphospho-D-glycerate => Phosphate + 2 H+ + 3-Phosphoglycerate  (cytosol)
   Genes: peg.715

412. NADH dehydrogenase (ubiquinone-8 ), EC 1.6.5.3
   NADH + H+ + Ubiquinone-8 => NAD + Ubiquinol-8  (cytosol)
   Genes: peg.1628 or peg.2349

413. anteisopentadecanoyl-lipoteichoic acid synthesis (n=24), linked, N-acetylglucosamine substituted, EC 2.7.8.-
   24 UDP-N-acetylglucosamine + Anteisopentadecanoyllipoteichoic acid (n=24), linked, unsubstituted <=> 24 UDP + Anteisopentadecanoyllipoteichoic acid (n=24), linked, N-acetyl-D-glucosamine  (cytosol)
   Genes: peg.1344

414. Glycerone phosphate phosphohydrolase (alkaline optimum), EC 3.1.3.1
   H2O + Glycerone-phosphate => Phosphate + H+ + Glycerone  (cytosol)
   Genes: peg.687

415. Dipeptide transport via ABC system (gly-glu)
   H2O [cytosol] + ATP [cytosol] + gly-glu-L [extracellular] => ADP [cytosol] + Phosphate [cytosol] + H+ [cytosol] + gly-glu-L [cytosol]
   Genes: (peg.1862 and peg.1863) or peg.2370

416. Spermidine-ABC transport, EC 3.6.3.31
   H2O [cytosol] + ATP [cytosol] + Spermidine [extracellular] => ADP [cytosol] + Phosphate [cytosol] + H+ [cytosol] + Spermidine [cytosol]
   Genes: peg.2329 and peg.2330 and peg.2331 and peg.2386

417. (S)-3-Hydroxyhexadecanoyl-CoA hydro-lyase, EC 4.2.1.17
   (S)-3-Hydroxyhexadecanoyl-CoA <=> H2O + (2E)-Hexadecenoyl-CoA  (cytosol)
   Genes: peg.1664 or peg.417

418. acyl-CoA dehydrogenase (hexadecanoyl-CoA), EC 1.3.99.3
   NADH + H+ + (2E)-Hexadecenoyl-CoA => NAD + Palmitoyl-CoA  (cytosol)
   Genes: peg.1073 or peg.1663 or peg.1809 or peg.555

419. Gly-Leu ABC transporters, EC 3.A.1.5.-
   H2O [cytosol] + ATP [cytosol] + Gly-Leu [extracellular] => ADP [cytosol] + Phosphate [cytosol] + Gly-Leu [cytosol]
   Genes: (peg.1862 and peg.1863) or peg.2370

420. (R)-3-Hydroxybutanoate:NAD+ oxidoreductase, EC 1.1.1.30
   NAD + (R)-3-Hydroxybutanoate <=> NADH + H+ + Acetoacetate  (cytosol)
   Genes: peg.51

421. NAD kinase (dTTP), EC 2.7.1.23
   NAD + TTP <=> NADP + dTDP  (cytosol)
   Genes: peg.2763

422. rhamnosyltransferase I (LPS core biosynthesis)
   dTDP-rhamnose + kdo-phospho-heptosyl-phospho-heptosyl-heptosyl-kdo2-lipidA <=> dTDP + inner core oligosaccharide lipid A  (cytosol)
   Genes: INITIAL GAP FILLING

423. glucosyltransferase I (LPS core synthesis), EC 2.4.1.-
   UDP-glucose + inner core oligosaccharide lipid A <=> UDP + glucosyl-inner core oligosaccharide lipid A  (cytosol)
   Genes: INITIAL GAP FILLING

424. galactosyltransferase I (LPS core synthesis), EC 2.4.1.-
   UDP-glucose + glucosyl-inner core oligosaccharide lipid A <=> UDP + galactosyl-glucosyl-inner core oligosaccharide lipid A  (cytosol)
   Genes: INITIAL GAP FILLING

425. glucosyltransferase II (LPS core synthesis), EC 2.4.1.-
   UDP-glucose + galactosyl-glucosyl-inner core oligosaccharide lipid A <=> UDP + glucosyl-galactosyl-glucosyl-inner core oligosaccharide lipid A  (cytosol)
   Genes: INITIAL GAP FILLING

426. glucosyltransferase III (LPS core synthesis), EC 2.4.1.-
   UDP-glucose + glucosyl-galactosyl-glucosyl-inner core oligosaccharide lipid A <=> UDP + glucosyl-glucosyl-galactosyl-glucosyl-inner core oligosaccharide lipid A  (cytosol)
   Genes: INITIAL GAP FILLING

427. heptosyltransferase IV (LPS core synthesis), EC 2.4.1.56
   ADP-L-glycero-D-manno-heptose + glucosyl-glucosyl-galactosyl-glucosyl-inner core oligosaccharide lipid A <=> ADP + core oligosaccharide lipid A  (cytosol)
   Genes: INITIAL GAP FILLING

428. Butanoyl-CoA:oxygen 2-oxidoreductase, EC 1.3.3.6
   FAD + Butyryl-CoA <=> Crotonyl-CoA + FADH2  (cytosol)
   Genes: peg.659

429. Lead (Pb+2) ABC transporter
   H2O [cytosol] + ATP [cytosol] + Pb [cytosol] => ADP [cytosol] + Phosphate [cytosol] + H+ [cytosol] + Pb [extracellular]
   Genes: peg.1385 or (peg.1973 and peg.1974) or peg.450

430. malonate decarboxylase, EC 4.1.1.88, 4.1.1.89
   H+ + Malonate => CO2 + Acetate  (cytosol)
   Genes: peg.1044 and peg.1084 and peg.1085 and peg.1086 and peg.1087 and peg.1088

431. cobalt transport in/out via permease (no H+)
   Co2+ [extracellular] => Co2+ [cytosol]
   Genes: peg.1729 and peg.2817

432. (S)-3-Hydroxyhexadecanoyl-CoA:NAD+ oxidoreductase, EC 1.1.1.35
   NAD + (S)-3-Hydroxyhexadecanoyl-CoA <=> NADH + H+ + 3-Oxopalmitoyl-CoA  (cytosol)
   Genes: peg.417

433. EX_pro_L_e
   L-Proline [extracellular] <=> L-Proline [cytosol]
   Genes: peg.528

434. L-proline transport in via proton symport
   H+ [extracellular] + L-Proline [extracellular] <=> H+ [cytosol] + L-Proline [cytosol]
   Genes: peg.528

435. Dipeptide transport via ABC system (ala-asp), EC 3.6.3.23, 3.A.1.5.-
   H2O [cytosol] + ATP [cytosol] + ala-L-asp-L [extracellular] => ADP [cytosol] + Phosphate [cytosol] + H+ [cytosol] + ala-L-asp-L [cytosol]
   Genes: (peg.1862 and peg.1863) or peg.2370

436. sn-Glycerol ABC transport, EC 3.6.3.20, 7.6.2.j
   H2O [cytosol] + ATP [cytosol] + Glycerol-3-phosphate [extracellular] => ADP [cytosol] + Phosphate [cytosol] + H+ [cytosol] + Glycerol-3-phosphate [cytosol]
   Genes: peg.1133 or (peg.558 and peg.559 and peg.560)

437. isohexadecanoyl-lipoteichoic acid synthesis (n=24), linked, N-acetylglucosamine substituted, EC 2.7.8.-
   24 UDP-N-acetylglucosamine + Isohexadecanoyllipoteichoic acid (n=24), linked, unsubstituted <=> 24 UDP + Isohexadecanoyllipoteichoic acid (n=24), linked, N-acetyl-D-glucosamine  (cytosol)
   Genes: peg.1344

438. ATP:nicotinamide-nucleotide adenylyltransferase, EC 2.7.7.1
   ATP + Nicotinamide ribonucleotide <=> NAD + PPi  (cytosol)
   Genes: peg.126

439. stearoyl-lipoteichoic acid synthesis (n=24), linked, N-acetylglucosamine substituted, EC 2.7.8.-
   24 UDP-N-acetylglucosamine + Stearoyllipoteichoic acid (n=24), linked, unsubstituted <=> 24 UDP + Stearoyllipoteichoic acid (n=24), linked, N-acetyl-D-glucosamine  (cytosol)
   Genes: peg.1344

440. FACOAL160(ISO), EC 6.2.1.3
   ATP + CoA + H+ + fa6 => PPi + AMP + fa6coa  (cytosol)
   Genes: (peg.1076 and peg.1077) or peg.2211 or peg.375

441. glutathione:NADP+ oxidoreductase, EC 1.8.1.7
   NADP + 2 GSH <=> NADPH + H+ + Oxidized glutathione  (cytosol)
   Genes: peg.2228

442. 2-Amino-4-hydroxy-6-(erythro-1,2,3-trihydroxypropyl), EC 3.1.3.1
   3 H2O + 7,8-Dihydroneopterin 3'-triphosphate => 3 Phosphate + 3 H+ + Dihydroneopterin  (cytosol)
   Genes: peg.687

443. chromate transport out via proton antiport, EC 2.A.51.-.-
   H+ [extracellular] + chromate [cytosol] <=> H+ [cytosol] + chromate [extracellular]
   Genes: peg.1807

444. (S)-Hydroxyoctanoyl-CoA:NAD+ oxidoreductase, EC 1.1.1.35
   NAD + (S)-Hydroxyoctanoyl-CoA <=> NADH + H+ + 3-Oxooctanoyl-CoA  (cytosol)
   Genes: peg.417

445. 4-Nitrophenyl phosphate phosphohydrolase, EC 3.1.3.1
   H2O + 4-Nitrophenyl phosphate => Phosphate + H+ + PNP  (cytosol)
   Genes: peg.687

446. FACOAL150(anteiso), EC 6.2.1.3
   ATP + CoA + H+ + fa4 => PPi + AMP + fa4coa  (cytosol)
   Genes: (peg.1076 and peg.1077) or peg.2211 or peg.375

447. (S)-3-hydroxyacyl-CoA:NAD+ oxidoreductase, EC 1.1.1.35
   NAD + (3S)-3-Hydroxyadipyl-CoA <=> NADH + H+ + 3-Oxoadipyl-CoA  (cytosol)
   Genes: peg.417

448. (S)-3-Hydroxydodecanoyl-CoA:NAD+ oxidoreductase, EC 1.1.1.35
   NAD + (S)-3-Hydroxydodecanoyl-CoA <=> NADH + H+ + 3-Oxododecanoyl-CoA  (cytosol)
   Genes: peg.417

449. Dipeptide transport via ABC system (cgly), EC 3.6.3.23, 3.A.1.5.-
   H2O [cytosol] + ATP [cytosol] + Cys-Gly [extracellular] => ADP [cytosol] + Phosphate [cytosol] + H+ [cytosol] + Cys-Gly [cytosol]
   Genes: (peg.1862 and peg.1863) or peg.2370

450. Gly-Phe ABC transporters, EC 3.A.1.5.-
   H2O [cytosol] + ATP [cytosol] + Gly-Phe [extracellular] => ADP [cytosol] + Phosphate [cytosol] + Gly-Phe [cytosol]
   Genes: (peg.1862 and peg.1863) or peg.2370

451. L-malate transport in via proton symport, EC 2.A.56.-.-
   H+ [extracellular] + L-Malate [extracellular] <=> H+ [cytosol] + L-Malate [cytosol]
   Genes: peg.1099

452. palmitoyl-lipoteichoic acid synthesis (n=24), linked, N-acetylglucosamine substituted, EC 2.7.8.-
   24 UDP-N-acetylglucosamine + Palmitoyllipoteichoic acid (n=24), linked, unsubstituted <=> 24 UDP + Palmitoyllipoteichoic acid (n=24), linked, N-acetyl-D-glucosamine  (cytosol)
   Genes: peg.1344

453. fatty-acid--CoA ligase (hexadecenoate), peroxisomal, EC 6.2.1.3
   ATP + CoA + H+ + hexadecenoate => PPi + AMP + Hexadecenoyl-CoA  (cytosol)
   Genes: (peg.1076 and peg.1077) or peg.2211 or peg.375

454. myristoyl-lipoteichoic acid synthesis (n=24), linked, N-acetylglucosamine substituted, EC 2.7.8.-
   24 UDP-N-acetylglucosamine + Myristoyllipoteichoic acid (n=24), linked, unsubstituted <=> 24 UDP + Myristoyllipoteichoic acid (n=24), linked, N-acetyl-D-glucosamine  (cytosol)
   Genes: peg.1344

455. FACOAL150(ISO), EC 6.2.1.3
   ATP + CoA + H+ + fa3 => PPi + AMP + fa3coa  (cytosol)
   Genes: (peg.1076 and peg.1077) or peg.2211 or peg.375

456. P1,P4-Bis(5'-nucleosyl)-tetraphosphate nucleotidebisphosphohydrolase, EC 3.6.1.41
   H2O + AppppA => 2 ADP  (cytosol)
   Genes: peg.2864

457. (S)-3-Hydroxydodecanoyl-CoA hydro-lyase, EC 4.2.1.17
   (S)-3-Hydroxydodecanoyl-CoA <=> H2O + (2E)-Dodecenoyl-CoA  (cytosol)
   Genes: peg.1664 or peg.417

458. acyl-CoA dehydrogenase (dodecanoyl-CoA), EC 1.3.99.3
   NADH + H+ + (2E)-Dodecenoyl-CoA => NAD + Lauroyl-CoA  (cytosol)
   Genes: peg.1073 or peg.1663 or peg.1809 or peg.555

459. rxn03931, EC 3.7.1.-
   H2O + DKDI => H+ + DKH  (cytosol)
   Genes: peg.474

460. Putrescine-ABC transport, EC 3.6.3.31
   H2O [cytosol] + ATP [cytosol] + Putrescine [extracellular] => ADP [cytosol] + Phosphate [cytosol] + H+ [cytosol] + Putrescine [cytosol]
   Genes: peg.2329 and peg.2330 and peg.2331 and peg.2386

461. (S)-Hydroxyoctanoyl-CoA hydro-lyase, EC 4.2.1.17
   (S)-Hydroxyoctanoyl-CoA <=> H2O + (2E)-Octenoyl-CoA  (cytosol)
   Genes: peg.1664 or peg.417

462. acyl-CoA dehydrogenase (octanoyl-CoA), EC 1.3.99.3
   NADH + H+ + (2E)-Octenoyl-CoA => NAD + Octanoyl-CoA  (cytosol)
   Genes: peg.1073 or peg.1663 or peg.1809 or peg.555

463. (S)-Dihydroorotate:oxygen oxidoreductase, EC 1.3.3.1
   O2 + S-Dihydroorotate => H2O2 + Orotate  (cytosol)
   Genes: peg.656

464. anteisoheptadecanoyl-lipoteichoic acid synthesis (n=24), linked, N-acetylglucosamine substituted, EC 2.7.8.-
   24 UDP-N-acetylglucosamine + Anteisoheptadecanoyllipoteichoic acid (n=24), linked, unsubstituted <=> 24 UDP + Anteisoheptadecanoyllipoteichoic acid (n=24), linked, N-acetyl-D-glucosamine  (cytosol)
   Genes: peg.1344

465. trans,trans-Farnesyl-diphosphate:isopentenyl-diphosphate, EC 2.5.1.29
   Isopentenyldiphosphate + Farnesyldiphosphate => PPi + Geranylgeranyl diphosphate  (cytosol)
   Genes: peg.2606 or peg.65

466. GGTT, EC 2.5.1.81
   Isopentenyldiphosphate + Geranylgeranyl diphosphate => PPi + pendp  (cytosol)
   Genes: peg.2606 or peg.65

467. PPTT, EC 2.5.1.33
   Isopentenyldiphosphate + pendp => PPi + all-trans-Hexaprenyl diphosphate  (cytosol)
   Genes: peg.2606 or peg.65

468. trans-hexaprenyltranstransferase, EC 2.5.1.30
   Isopentenyldiphosphate + all-trans-Hexaprenyl diphosphate => PPi + all-trans-Heptaprenyl diphosphate  (cytosol)
   Genes: peg.2606 or peg.65

469. rxn12008, EC 2.5.1.-
   Isopentenyldiphosphate + all-trans-Heptaprenyl diphosphate => PPi + Farnesylfarnesylgeraniol  (cytosol)
   Genes: peg.2606 or peg.65

470. (S)-3-Hydroxytetradecanoyl-CoA:NAD+ oxidoreductase, EC 1.1.1.35
   NAD + (S)-3-Hydroxytetradecanoyl-CoA <=> NADH + H+ + 3-Oxotetradecanoyl-CoA  (cytosol)
   Genes: peg.417

471. Dipeptide transport via ABC system (ala-thr), EC 3.A.1.5.-
   H2O [cytosol] + ATP [cytosol] + ala-L-Thr-L [extracellular] => ADP [cytosol] + Phosphate [cytosol] + H+ [cytosol] + ala-L-Thr-L [cytosol]
   Genes: (peg.1862 and peg.1863) or peg.2370

472. Tetradecanoate transport via proton symport
   H+ [extracellular] + Myristic acid [extracellular] <=> H+ [cytosol] + Myristic acid [cytosol]
   Genes: peg.645

473. fatty-acid--CoA ligase (tetradecanoate), EC 6.2.1.3
   ATP + CoA + H+ + Myristic acid => PPi + AMP + Myristoyl-CoA  (cytosol)
   Genes: (peg.1076 and peg.1077) or peg.2211 or peg.375

474. XMP:pyrophosphate phosphoribosyltransferase, EC 2.4.2.8
   PRPP + XAN => PPi + XMP  (cytosol)
   Genes: peg.335

475. Potassium uptake, EC 1.A.1.-.-
   K+ [extracellular] <=> K+ [cytosol]
   Genes: peg.295 or peg.382

476. adenylate kinase (Inorganic triphosphate), EC 2.7.4.3
   AMP + H+ + Triphosphate <=> ADP + PPi  (cytosol)
   Genes: peg.215

477. Carbonic acid hydro-lyase, EC 4.2.1.1
   H+ + H2CO3 <=> H2O + CO2  (cytosol)
   Genes: peg.1036 or peg.2452

478. D-Methionine-ABC transport, EC 7.4.2.j
   H2O [cytosol] + ATP [cytosol] + D-Methionine [extracellular] => ADP [cytosol] + Phosphate [cytosol] + H+ [cytosol] + D-Methionine [cytosol]
   Genes: peg.888

479. 5'-nucleotidase (dUMP), EC 3.1.3.5
   H2O + dUMP => Phosphate + H+ + Deoxyuridine  (cytosol)
   Genes: peg.2337 or peg.2627

480. Dipeptide transport via ABC system (ala-glu), EC 3.A.1.5.-
   H2O [cytosol] + ATP [cytosol] + ala-L-glu-L [extracellular] => ADP [cytosol] + Phosphate [cytosol] + H+ [cytosol] + ala-L-glu-L [cytosol]
   Genes: (peg.1862 and peg.1863) or peg.2370

481. Dipeptide transport via ABC system (gly-gln), EC 3.6.3.23, 3.A.1.5.-
   H2O [cytosol] + ATP [cytosol] + Gly-Gln [extracellular] => ADP [cytosol] + Phosphate [cytosol] + H+ [cytosol] + Gly-Gln [cytosol]
   Genes: (peg.1862 and peg.1863) or peg.2370

482. Dipeptide transport via ABC system (gly-pro-L), EC 3.A.1.5.-
   H2O [cytosol] + ATP [cytosol] + gly-pro-L [extracellular] => ADP [cytosol] + Phosphate [cytosol] + H+ [cytosol] + gly-pro-L [cytosol]
   Genes: (peg.1862 and peg.1863) or peg.2370

483. aminopeptidase, EC 3.4.11.2
   H2O + gly-pro-L => Glycine + H+ + L-Proline  (cytosol)
   Genes: peg.1510 or peg.2581 or peg.2584 or peg.2749 or peg.313 or peg.549

484. L-Methionine ABC transport, EC 3.6.3.22
   H2O [cytosol] + ATP [cytosol] + L-Methionine [extracellular] => ADP [cytosol] + Phosphate [cytosol] + L-Methionine [cytosol] + H+ [cytosol]
   Genes: peg.888

485. ITP:cytidine 5'-phosphotransferase, EC 2.7.1.48
   ITP + Cytidine <=> CMP + IDP  (cytosol)
   Genes: peg.224

486. Nicotinate D-ribonucleotide phosphohydrolase, EC 3.1.3.5
   H2O + Nicotinate ribonucleotide => Phosphate + H+ + Nicotinate D-ribonucleoside  (cytosol)
   Genes: peg.2627

487. Nicotinate D-ribonucleoside:orthophosphate ribosyltransferase, EC 2.4.2.1
   Phosphate + Nicotinate D-ribonucleoside <=> Niacin + Ribose 1-phosphate  (cytosol)
   Genes: peg.220 or peg.238

488. N-Ribosylnicotinamide:orthophosphate ribosyltransferase, EC 2.4.2.1
   Phosphate + N-Ribosylnicotinamide <=> Nicotinamide + Ribose 1-phosphate  (cytosol)
   Genes: peg.220 or peg.238

489. hydrogenase (ubiquinone-8: 2 protons), EC 1.18.99.1
   2 H+ [cytosol] + H2 [cytosol] + Ubiquinone-8 [cytosol] => 2 H+ [extracellular] + Ubiquinol-8 [cytosol]
   Genes: peg.2276

490. cadminum transport out via antiport
   H+ [extracellular] + K+ [extracellular] + Cd2+ [cytosol] <=> H+ [cytosol] + K+ [cytosol] + Cd2+ [extracellular]
   Genes: peg.2687

491. isotetradecanoyl-lipoteichoic acid synthesis (n=24), linked, N-acetylglucosamine substituted, EC 2.7.8.-
   24 UDP-N-acetylglucosamine + Isotetradecanoyllipoteichoic acid (n=24), linked, unsubstituted <=> 24 UDP + Isotetradecanoyllipoteichoic acid (n=24), linked, N-acetyl-D-glucosamine  (cytosol)
   Genes: peg.1344

492. Nicotinamide ribonucleotide phosphohydrolase, EC 3.1.3.5
   H2O + Nicotinamide ribonucleotide => Phosphate + H+ + N-Ribosylnicotinamide  (cytosol)
   Genes: peg.2627

493. Dipeptide transport via ABC system (gly-asn), EC 3.A.1.5.-
   H2O [cytosol] + ATP [cytosol] + gly-asn-L [extracellular] => ADP [cytosol] + Phosphate [cytosol] + H+ [cytosol] + gly-asn-L [cytosol]
   Genes: (peg.1862 and peg.1863) or peg.2370

494. Pyrophosphate phosphohydrolase, EC 3.6.1.1
   H2O + PPi => 2 Phosphate + 2 H+  (cytosol)
   Genes: peg.2707

495. isopentadecanoyl-lipoteichoic acid synthesis (n=24), linked, N-acetylglucosamine substituted, EC 2.7.8.-
   24 UDP-N-acetylglucosamine + Isopentadecanoyllipoteichoic acid (n=24), linked, unsubstituted <=> 24 UDP + Isopentadecanoyllipoteichoic acid (n=24), linked, N-acetyl-D-glucosamine  (cytosol)
   Genes: peg.1344

496. (S)-Hydroxydecanoyl-CoA:NAD+ oxidoreductase, EC 1.1.1.35
   NAD + (S)-Hydroxydecanoyl-CoA <=> NADH + H+ + 3-Oxodecanoyl-CoA  (cytosol)
   Genes: peg.417

497. PIt6, EC 2.A.20.-.-
   Phosphate [cytosol] + H+ [cytosol] => Phosphate [extracellular] + H+ [extracellular]
   Genes: peg.2233 or peg.26

498. FACOAL170(anteiso), EC 6.2.1.3
   ATP + CoA + H+ + fa12 => PPi + AMP + fa12coa  (cytosol)
   Genes: (peg.1076 and peg.1077) or peg.2211 or peg.375

499. cadmium transport out via ABC system, EC 3.6.3.3, 3.6.3.46, 3.A.3.-.-
   H2O [cytosol] + ATP [cytosol] + Cd2+ [cytosol] => ADP [cytosol] + Phosphate [cytosol] + H+ [cytosol] + Cd2+ [extracellular]
   Genes: peg.1385 or (peg.1973 and peg.1974) or peg.450

500. Phosphoenolpyruvate:UDP-N-acetyl-D-glucosamine, EC 2.5.1.7
   UDP-N-acetylglucosamine + Phosphoenolpyruvate <=> Phosphate + H+ + UDP-N-acetylglucosamine enolpyruvate  (cytosol)
   Genes: peg.1586

501. UDP-N-acetylmuramate:NADP+ oxidoreductase, EC 1.1.1.158
   NADPH + H+ + UDP-N-acetylglucosamine enolpyruvate => NADP + UDP-MurNAc  (cytosol)
   Genes: peg.2563

502. Dipeptide transport via ABC system (ala-gln), EC 3.6.3.23, 3.A.1.5.-
   H2O [cytosol] + ATP [cytosol] + Ala-Gln [extracellular] => ADP [cytosol] + Phosphate [cytosol] + H+ [cytosol] + Ala-Gln [cytosol]
   Genes: (peg.1862 and peg.1863) or peg.2370

503. D-AlanineD-Alanine ligase (ADP-forming), EC 6.3.2.4
   ATP + 2 D-Alanine => ADP + Phosphate + H+ + Ala-Ala  (cytosol)
   Genes: peg.2562

504. UDP-N-acetylmuramoyl-L-alanyl-D-glutamyl-meso-2,6-, EC 6.3.2.10
   ATP + Ala-Ala + UDP-N-acetylmuramoyl-L-alanyl-D-gamma-glutamyl-meso-2-6-diaminopimelate => ADP + Phosphate + H+ + UDP-N-acetylmuramoyl-L-alanyl-D-glutamyl-6-carboxy-L-lysyl-D-alanyl- D-alanine  (cytosol)
   Genes: peg.2568

505. dihydoorotic acid dehydrogenase (quinone8), EC 1.3.3.1
   S-Dihydroorotate + Ubiquinone-8 => Orotate + Ubiquinol-8  (cytosol)
   Genes: peg.656

506. Tyramine:oxygen oxidoreductase(deaminating)(flavin-containing), EC 1.4.3.4
   H2O + O2 + Tyramine => NH3 + H2O2 + 4-Hydroxyphenylacetaldehyde  (cytosol)
   Genes: peg.2848

507. ATP phosphohydrolase (protein-secreting), EC 3.6.1.3
   H2O + ATP => ADP + Phosphate + H+  (cytosol)
   Genes: none (spontaneous)

508. 2-Oxo-4-methyl-3-carboxypentanoate decarboxylation
   H+ + 2-isopropyl-3-oxosuccinate => CO2 + 4MOP  (cytosol)
   Genes: none (spontaneous)

509. rxn04132
   H2O + 5-Hydroxyisourate => CO2 + (R)-Allantoin  (cytosol)
   Genes: none (spontaneous)

510. rxn04133
   H2O + 5-Hydroxyisourate => CO2 + (S)(+)-Allantoin_C4H6N4O3  (cytosol)
   Genes: none (spontaneous)

511. H2Ot5
   H2O [cytosol] => H2O [extracellular]
   Genes: none (spontaneous)

512. CO2 transport via diffusion
   CO2 [extracellular] <=> CO2 [cytosol]
   Genes: none (spontaneous)

513. O2 transport via diffusion
   O2 [extracellular] <=> O2 [cytosol]
   Genes: none (spontaneous)

514. rxn05116
   H+ + 2-Amino-3-oxo-4-phosphonooxybutyrate => CO2 + 3-Amino-2-oxopropyl phosphate  (cytosol)
   Genes: none (spontaneous)

515. rxn03012, EC 3.5.99.-
   L-2-Amino-6-oxopimelate => H2O + H+ + tetrahydrodipicolinate  (cytosol)
   Genes: none (spontaneous)

516. carbamate hydro-lyase, EC 4.2.1.104
   2 H+ + Carbamate <=> CO2 + NH3  (cytosol)
   Genes: none (spontaneous)

517. rxn00574
   2 H+ + Nitrate => H2O + Nitrite  (cytosol)
   Genes: none (spontaneous)

518. L-2-amino-3-oxobutanoate decarboxylation (spontaneous)
   H+ + L-2-Amino-acetoacetate => CO2 + Aminoacetone  (cytosol)
   Genes: none (spontaneous)

519. rxn04457
   H+ + 5-Hydroxy-2-oxo-4-ureido-2,5-dihydro-1H-imidazole-5-carboxylate => CO2 + (R)-Allantoin  (cytosol)
   Genes: none (spontaneous)

520. rxn04456, EC 4.1.1.-
   H+ + 5-Hydroxy-2-oxo-4-ureido-2,5-dihydro-1H-imidazole-5-carboxylate => CO2 + (S)(+)-Allantoin_C4H6N4O3  (cytosol)
   Genes: none (spontaneous)

521. 2-Aminoadipate 6-semialdehyde, EC 1.4.1.18
   2-Aminoadipate 6-semialdehyde => H2O + H+ + delta1-Piperideine-6-L-carboxylate  (cytosol)
   Genes: none (spontaneous)

522. 6-Amino-2-oxohexanoate cyclation
   2-Oxo-6-aminocaproate => H2O + H+ + delta1-Piperideine-2-carboxylate  (cytosol)
   Genes: none (spontaneous)

523. Urea transport via facilitate diffusion
   Urea [extracellular] <=> Urea [cytosol]
   Genes: none (spontaneous)

524. magnesium transport via ABC system, EC 3.6.3.2, 7.2.2.m
   H2O [cytosol] + ATP [cytosol] + Mg [extracellular] => ADP [cytosol] + Phosphate [cytosol] + H+ [cytosol] + Mg [cytosol]
   Genes: UNIVERSAL

525. Fe3+-ABC transport, EC 3.6.3.30, 7.2.2.e
   H2O [cytosol] + ATP [cytosol] + fe3 [extracellular] => ADP [cytosol] + Phosphate [cytosol] + H+ [cytosol] + fe3 [cytosol]
   Genes: UNIVERSAL

526. D-glycero-D-manno-heptose 7-phosphate kinase, EC 2.7.-.-
   ATP + D-Glycero-D-manno-heptose7-phosphate <=> ADP + D-Glycero-D-manno-heptose1-7-bisphosphate  (cytosol)
   Genes: INITIAL GAP FILLING

527. D-glycero-D-manno-heptose 1,7-bisphosphate phosphatase, EC 3.1.-.-
   H2O + D-Glycero-D-manno-heptose1-7-bisphosphate => Phosphate + H+ + D-Glycero-D-manno-heptose1-phosphate  (cytosol)
   Genes: INITIAL GAP FILLING

528. D-glycero-D-manno-hepose 1-phosphate adenyltransferase, EC 2.7.-.-
   ATP + D-Glycero-D-manno-heptose1-phosphate <=> PPi + ADP-D-glycero-D-manno-heptose  (cytosol)
   Genes: INITIAL GAP FILLING

529. ADP-D-glycero-D-manno-heptose 6-epimerase, EC 5.1.3.20
   ADP-D-glycero-D-manno-heptose <=> ADP-L-glycero-D-manno-heptose  (cytosol)
   Genes: INITIAL GAP FILLING

530. heptosyltransferase I (LPS core synthesis), EC 2.4.1.-
   kdo2-lipid a + ADP-L-glycero-D-manno-heptose <=> ADP + heptosyl-kdo2-lipidA  (cytosol)
   Genes: peg.2645

531. heptosyltransferase II (LPS core synthesis), EC 2.4.1.-
   ADP-L-glycero-D-manno-heptose + heptosyl-kdo2-lipidA <=> ADP + heptosyl-heptosyl-kdo2-lipidA  (cytosol)
   Genes: INITIAL GAP FILLING

532. LPS heptose kinase I (LPS core synthesis), EC 2.7.-.-
   ATP + heptosyl-heptosyl-kdo2-lipidA <=> ADP + phospho-heptosyl-heptosyl-kdo2-lipidA  (cytosol)
   Genes: INITIAL GAP FILLING

533. heptosyltransferase III (LPS core synthesis), EC 2.4.1.-
   ADP-L-glycero-D-manno-heptose + phospho-heptosyl-heptosyl-kdo2-lipidA <=> ADP + heptosyl-phospho-heptosyl-heptosyl-kdo2-lipidA  (cytosol)
   Genes: INITIAL GAP FILLING

534. LPS heptose kinase II (LPS core synthesis)
   ATP + heptosyl-phospho-heptosyl-heptosyl-kdo2-lipidA <=> ADP + phospho-heptosyl-phospho-heptosyl-heptosyl-kdo2-lipidA  (cytosol)
   Genes: INITIAL GAP FILLING

535. 3-deoxy-D-manno-octulosonic acid transferase III (LPS core biosynthesis)
   CMP-KDO + phospho-heptosyl-phospho-heptosyl-heptosyl-kdo2-lipidA <=> CMP + kdo-phospho-heptosyl-phospho-heptosyl-heptosyl-kdo2-lipidA  (cytosol)
   Genes: INITIAL GAP FILLING

536. Endotoxin Synthesis (myristoyl transferase), EC 2.3.1.-
   Lauroyl-KDO2-lipid IV(A) + Myristoyl-ACP => kdo2-lipid a + ACP  (cytosol)
   Genes: INITIAL GAP FILLING

537. UTP:alpha-D-glucose-1-phosphate uridylyltransferase, EC 2.7.7.9
   UTP + Glucose-1-phosphate <=> PPi + UDP-glucose  (cytosol)
   Genes: GAP FILLING

538. alpha-D-Glucose 1-phosphate 1,6-phosphomutase, EC 5.4.2.2
   Glucose-1-phosphate <=> D-glucose-6-phosphate  (cytosol)
   Genes: GAP FILLING

539. alpha-D-Glucose 6-phosphate ketol-isomerase, EC 5.1.3.15
   D-glucose-6-phosphate <=> beta-D-Glucose 6-phosphate  (cytosol)
   Genes: peg.1341

540. 5-methyltetrahydrofolate:NADP+ oxidoreductase, EC 1.5.1.20
   NADP + 5-Methyltetrahydrofolate <=> NADPH + H+ + 5-10-Methylenetetrahydrofolate  (cytosol)
   Genes: GAP FILLING

541. chorismate pyruvate-lyase (4-hydroxybenzoate-forming), EC 4.1.3.40
   Chorismate => Pyruvate + 4-Hydroxybenzoate  (cytosol)
   Genes: GAP FILLING

542. 1-Deoxy-D-xylulose-5-phosphate pyruvate-lyase (carboxylating), EC 2.2.1.7
   Pyruvate + H+ + Glyceraldehyde3-phosphate => CO2 + 1-deoxy-D-xylulose5-phosphate  (cytosol)
   Genes: GAP FILLING

543. glycolaldehyde:NAD+ oxidoreductase, EC 1.2.1.21
   H2O + NAD + Glycolaldehyde <=> NADH + 2 H+ + Glycolate  (cytosol)
   Genes: GAP FILLING

544. (S)-2-Hydroxy-acid:oxygen 2-oxidoreductase, EC 1.1.3.15
   O2 + Glycolate => H2O2 + Glyoxalate  (cytosol)
   Genes: GAP FILLING

545. (R)-Pantoate:NADP+ 2-oxidoreductase, EC 1.1.1.169
   NADP + Pantoate <=> NADPH + H+ + 2-Dehydropantoate  (cytosol)
   Genes: GAP FILLING

546. Protoporphyrinogen-IX:oxygen oxidoreductase, EC 1.3.3.4
   3 O2 + 2 ProtoporphyrinogenIX <=> 6 H2O + 2 Protoporphyrin  (cytosol)
   Genes: GAP FILLING

547. ATP:(R)-5-phosphomevalonate phosphotransferase, EC 2.7.4.2
   ATP + 5-phosphomevalonate <=> ADP + 5-diphosphomevalonate  (cytosol)
   Genes: GAP FILLING

548. pyrimidine phosphatase, EC 3.1.3.-
   H2O + 5-Amino-6--5-phosphoribitylaminouracil => Phosphate + H+ + 4--1-D-Ribitylamino-5-aminouracil  (cytosol)
   Genes: GAP FILLING

549. Manganese-ABC transport, EC 3.6.3.35, 3.A.1.15.-, 7.2.2.c
   H2O [cytosol] + ATP [cytosol] + Mn2+ [extracellular] => ADP [cytosol] + Phosphate [cytosol] + Mn2+ [cytosol] + H+ [cytosol]
   Genes: GAP FILLING

550. Thiamin-ABC transport, EC 7.6.2.p
   H2O [cytosol] + ATP [cytosol] + Thiamin [extracellular] => ADP [cytosol] + Phosphate [cytosol] + H+ [cytosol] + Thiamin [cytosol]
   Genes: GAP FILLING

551. Branched chain amino acid:H+ symporter (Isoleucine)
   H+ [extracellular] + L-Isoleucine [extracellular] <=> H+ [cytosol] + L-Isoleucine [cytosol]
   Genes: GAP FILLING

552. L-valine transport in via proton symport
   H+ [extracellular] + L-Valine [extracellular] <=> H+ [cytosol] + L-Valine [cytosol]
   Genes: GAP FILLING

553. Ca ATPase
   H2O [cytosol] + ATP [cytosol] + 2 Ca2+ [cytosol] <=> ADP [cytosol] + Phosphate [cytosol] + 2 Ca2+ [extracellular] + H+ [extracellular]
   Genes: GAP FILLING

554. Copper transport via ABC system
   H2O [cytosol] + ATP [cytosol] + Cu2+ [extracellular] => ADP [cytosol] + Phosphate [cytosol] + Cu2+ [cytosol] + H+ [cytosol]
   Genes: peg.1385 or (peg.1973 and peg.1974) or peg.450

555. Copper export via ATPase, EC 3.6.3.-, 3.6.3.4, 3.A.3.-.-
   H2O [cytosol] + ATP [cytosol] + Cu2+ [cytosol] => ADP [cytosol] + Phosphate [cytosol] + Cu2+ [extracellular] + H+ [cytosol]
   Genes: peg.1385 or (peg.1973 and peg.1974) or peg.450